Starch metabolism in Scardovia wiggsiae F0424
Subsystem of EMBL GEMs Scardovia wiggsiae F0424, a genome-scale metabolic model of Scardovia wiggsiae F0424. It holds 3 reactions and 2 genes.
The model file names no subsystems; reactions are grouped by the subsystem or pathway that their identifiers have in BiGG, VMH, KEGG or MetaCyc, so a group may be only a fragment of its pathway.

- 499 H2O + Starch n=1200 repeat units (300 repeat units amylose, 900 repeat units amylopectin, corresponds to potatoe starch) -> 100 D-Glucose + 100 Maltose + 300 Maltotriose in the extracellular space. Starch hydrolysis by alpha-1,4-amylase and alpha-1,6 pullulanase, encoded by WP_007147671.1 and WP_007147752.1.
- 199 H2O + Amylose (n=300 repeat units, alpha-1,4-glc) -> 100 D-Glucose + 100 Maltose in the extracellular space. Amylose hydrolysis by alpha-1,4-amylase, encoded by WP_007147752.1.
- 399 H2O + Pullulan (n=1200 repeat units, alpha-1,4 and alph-1,6 bounds) -> 400 Maltotriose in the extracellular space. Pullulane hydrolysis by alpha-1,6 pullulanase and ?, encoded by WP_007147671.1.

Genes: WP_007147671.1, WP_007147752.1